Exchange and demand reactions in Bifidobacterium imperatoris
Subsystem of 2020965.0 (lanl/friendlyNets), a genome-scale metabolic model of Bifidobacterium imperatoris. It holds 94 reactions.

Boundary reactions, extracellular space, both ways: L-methionine R-oxide; Pb; L-alanylglycine; ala-L-Thr-L; PPi; H+; ala-L-glu-L; Salicin; L-Proline; Na+; Cd2+; LACT; GLUM; D-Fructose; H2O; Cu2+; L-Leucine; L-Arabinose; D-Mannitol; Cys-Gly; NH3; Ni2+; Maltose; K+; Glycerol; Gly-Met; Phosphate; L-Methionine; Zn2+; ala-L-asp-L; Sucrose; Melibiose; Dulcose; Gly-Phe; L-Arginine; Xylose; D-Methionine; N-Acetyl-D-glucosamine; Gly-Cys; Ursin; XAN; Gly-Gln; Allantoin; Riboflavin; Amylotriose; Sorbitol; Galactose; Cytosine; D-Mannose; Thiamin; L-Tryptophan; Gly-Tyr; Mn2+; Co2+; L-Methionine S-oxide; Cl-; Hg2+; Ala-Leu; gly-asp-L; D-Glucose; TRHL; gly-pro-L; Mg; Maltohexaose; Gly-Leu; L-Tyrosine; L-Isoleucine; BIOT; gly-glu-L; Ala-Gln; Uracil; met-L-ala-L; L-Valine; gly-asn-L; Thymine; Ala-His; L-Phenylalanine; CELB; Ciliatine; Ala-Ala; fe3; CO2.

Boundary reactions, cytosol, leaves the system: Biomass; glycogen(n-1); S-Adenosyl-4-methylthio-2-oxobutanoate.

Boundary reactions, extracellular space, enters the system: Folate; GSH; Ca2+; 8-Amino-7-oxononanoate; Heme; Dephospho-CoA; Fe2+; 1,2-Diacyl-sn-glycerol dioctadecanoyl.

Boundary reactions, extracellular space, leaves the system: 7-8-Diaminononanoate.